# Homologous recombination - Flavobacteriaceae bacterium UJ101
KEGG pathway fbu03440
Organism: Flavobacteriaceae bacterium UJ101 (Prokaryotes > Bacteria > Bacteroidota > unclassified Flavobacteriaceae)
Derived from the reference map by orthology, which does not show that the pathway is active here.
Class: Genetic Information Processing > Replication and repair

Homologous recombination (HR) is essential for the accurate repair of DNA double-strand breaks (DSBs), potentially lethal lesions. HR takes place in the late S-G2 phase of the cell cycle and involves the generation of a single-stranded region of DNA, followed by strand invasion, formation of a Holliday junction, DNA synthesis using the intact strand as a template, branch migration and resolution. It is investigated that RecA/Rad51 family proteins play a central role. The breast cancer susceptibility protein Brca2 and the RecQ helicase BLM (Bloom syndrome mutated) are tumor suppressors that maintain genome integrity, at least in part, through HR.

## Genes
- recJ (UJ101_01670): single-stranded-DNA-specific exonuclease RecJ [K07462; EC 3.1.-.-]
- UJ101_01183: single-stranded DNA-binding protein [K03111]
- UJ101_02327: DNA replication and repair protein RecF [K03629]
- UJ101_01537: DNA repair protein RecO [K03584]
- UJ101_00346: recombination protein RecR [K06187]
- UJ101_00988: protein RecA [K03553]
- DPO1|polA (UJ101_00620): DNA-directed DNA polymerase [K02335; EC 2.7.7.7]
- ruvA (UJ101_01021): DNA helicase [K03550]
- ruvB (UJ101_00472): DNA helicase [K03551; EC 5.6.2.4]
- ruvC (UJ101_01287): crossover junction endodeoxyribonuclease [K01159; EC 3.1.21.10]
- recG (UJ101_00448): DNA helicase [K03655; EC 5.6.2.4]
- DPO3A1|dnaE (UJ101_00555): DNA-directed DNA polymerase [K02337; EC 2.7.7.7]
- DPO3B|dnaN (UJ101_00734): DNA-directed DNA polymerase [K02338; EC 2.7.7.7]
- DPO3G|dnaX (UJ101_01897): DNA-directed DNA polymerase [K02343; EC 2.7.7.7]
- DPO3D1|holA (UJ101_00210): DNA-directed DNA polymerase [K02340; EC 2.7.7.7]
- DPO3D2|holB (UJ101_01282): DNA-directed DNA polymerase [K02341; EC 2.7.7.7]
- UJ101_02719: DNA-directed DNA polymerase [K02342; EC 2.7.7.7]
- priA (UJ101_00194): primosomal protein N' [K04066; EC 5.6.2.4]
